One subsystem of AGORA2 Roseburia inulinivorans DSM 16841, a genome-scale metabolic model of Roseburia inulinivorans DSM 16841, version 2.01: 6 reactions and 10 genes.

- D-Glutamate ⇌ L-glutamate in the cytosol. glutamate racemase (EC 5.1.1.3), encoded by 622312.4.1373.peg.
- ATP + L-glutamate + Ammonium → ADP + L-glutamine + H+ + phosphate in the cytosol. Glutamine Synthetase (EC 6.3.1.2), encoded by 622312.4.271_18.peg or 622312.4.3094_19.peg or 622312.4.3095_19.peg.
- 2 L-glutamate + NADP+ ⇌ 2-Oxoglutarate + L-glutamine + H+ + NADPH in the cytosol. L-Glutamate:NADP+ oxidoreductase (transaminating) (EC 1.4.1.13), encoded by (622312.4.peg.327 and 622312.4.peg.95) or (622312.4.peg.94 and 622312.4.peg.95).
- L-glutamate + H2O + NADP+ ⇌ 2-Oxoglutarate + H+ + NADPH + Ammonium in the cytosol. glutamate dehydrogenase (NADP) (EC 1.4.1.4), encoded by 622312.4.727_8.peg.
- 2-Oxoglutarate + L-glutamine + H+ + NADH → 2 L-glutamate + NAD+ in the cytosol. glutamate synthase (NADH2) (EC 1.4.1.13), encoded by 622312.4.94_1.peg or 622312.4.95_2.peg.
- 2-Oxoglutarate + L-glutamine + H+ + NADPH → 2 L-glutamate + NADP+ in the cytosol. glutamate synthase (NADPH) (EC 1.4.1.13), encoded by 622312.4.peg.327 or (622312.4.peg.94 and 622312.4.peg.95).

Genes: 622312.4.271_18.peg, 622312.4.3094_19.peg, 622312.4.3095_19.peg, 622312.4.727_8.peg, 622312.4.peg.327, 622312.4.peg.95, 622312.4.peg.94, 622312.4.1373.peg, 622312.4.94_1.peg, 622312.4.95_2.peg

Subsystem: Glutamate metabolism